AGORA2 Escherichia coli 97 0007: Reactions with no subsystem
Organism: Escherichia coli 97 0007
36 reactions and 23 genes.

reaction | equation | compartment | EC | gene rule | PMID
ATP synthase (four protons for one ATP), periplasmatic | ADP [cytosol] + 4 H+ [periplasm] + phosphate [cytosol] -> ATP [cytosol] + H2O [cytosol] + 3 H+ [cytosol] | several | - | - | -
cytochrome oxidase bd (ubiquinol-8: 2 protons), periplasmatic | 2 H+ [cytosol] + 0.5 O2 [cytosol] + Ubiquinol-8 [cytosol] -> H2O [cytosol] + 2 H+ [periplasm] + Ubiquinone-8 [cytosol] | several | - | - | -
formate dehydrogenase (quinone-8: 2 protons), periplasmatic | Formate [cytosol] + 3 H+ [cytosol] + Ubiquinone-8 [cytosol] -> CO2 [cytosol] + 2 H+ [periplasm] + Ubiquinol-8 [cytosol] | several | - | - | -
FMNH2-dependent monooxygenase | Reduced FMN + Isethionic acid + O2 -> FMN + glycolaldehyde + H2O + H+ + Sulfite | cytosol | 1.14.14.5 | BD66_RS18220 or WP_000055981.1 | -
FMNH2-dependent monooxygenase (methanesulfonate) | Reduced FMN + methanesulfonate + O2 -> formaldehyde + FMN + H2O + H+ + Sulfite | cytosol | 1.14.14.34, 1.14.14.5, 1.14.14. | BD66_RS18220 or WP_000055981.1 | -
FMNH2-dependent monooxygenase (ethanesulfonate) | ethanesulfonate + Reduced FMN + O2 -> Acetaldehyde + FMN + H2O + H+ + Sulfite | cytosol | - | BD66_RS18220 or WP_000055981.1 | -
FMNH2-dependent monooxygenase (butanesulfonate) | butanesulfonate + Reduced FMN + O2 -> Butanal + FMN + H2O + H+ + Sulfite | cytosol | 1.14.14.5 | WP_000055981.1 or BD66_RS18220 | -
FMN-dependent monooxygenase (hexanesulfonate) | Reduced FMN + hexanesulfonate + O2 -> FMN + H2O + H+ + hexanal + Sulfite | cytosol | - | BD66_RS18220 or WP_000055981.1 | -
FMNH2-dependent monooxygenase (sulfoacetate) | Reduced FMN + O2 + sulfoacetate -> FMN + glyoxylate + H2O + H+ + Sulfite | cytosol | - | WP_000055981.1 or BD66_RS18220 | -
Fe2 NAD oxidoreductase | 2 Fe2+ + H+ + NAD+ <-> 2 Fe3+ + NADH | cytosol | - | BD66_RS18860 | -
bio1 | 0.0030965 10-Formyltetrahydrofolate + 0.0030965 2-Demethylmenaquinone 8 + 0.0030965 5-Methyltetrahydrofolate + 0.0030965 acyl carrier protein + 0.025011 Peptidoglycan polymer (n subunits) + 0.0030965 Adenosylcobalamin + 0.42793 L-alanine + 0.0030965 S-Adenosyl-L-methionine + 0.2467 L-arginine + 0.20083 L-asparagine + 0.20083 L-aspartate + 40.1102 ATP + 0.0030965 calcium(2+) + 0.0030965 Chloride + 0.010648 cardiolipin (tetraoctadecanoyl, n-C18:0) + 0.010648 cardiolipin (14-methyl-hexadecanoyl, anteiso-C17) + 0.010648 cardiolipin (15-methyl-hexadecanoyl, iso-C17) + 0.0030965 CoA + 0.0030965 Co2+ + 0.025011 core oligosaccharide lipid A + 0.084104 CTP + 0.0030965 Cu2+ + 0.076147 L-cysteine + 0.015925 dATP + 0.016117 dCTP + 0.016117 dGTP + DNA replication + 0.02504 dTDP-L-rhamnose + 0.015925 dTTP + 0.0030965 FAD + 0.0030965 Fe2+ + 0.0030965 Fe3+ + 0.21909 L-glutamine + 0.21909 L-glutamate + 0.50987 Glycine + 0.0030965 Reduced glutathione + 0.13541 GTP + 35.5403 H2O + 0.079264 L-histidine + 0.2418 L-isoleucine + 0.0030965 potassium + 0.02504 KDO(2)-lipid IV(A) with laurate + 0.37539 L-leucine + 0.28544 L-lysine + 0.1278 L-methionine + 0.0030965 magnesium + 0.0030965 Mn2+ + 0.0030965 Menaquinone 8 + 0.0030965 NAD+ + 0.0030965 NADP+ + 0.010648 phosphatidylethanolamine (dioctadecanoyl, n-C18:0) + 0.010648 Phosphatidylethanolamine (14-methyl-hexadecanoyl, anteiso-C17) + 0.010648 Phosphatidylethanolamine (15-methyl-hexadecanoyl, iso-C17) + 0.010648 Phosphatidylglycerol (dioctadecanoyl, n-C18:0) + 0.010648 Phosphatidylglycerol (14-methyl-hexadecanoyl, anteiso-C17) + 0.010648 Phosphatidylglycerol (15-methyl-hexadecanoyl, iso-C17) + 0.15452 L-phenylalanine + 0.0030965 Protoheme + 0.18435 L-proline + Protein biosynthesis + 0.0030965 Putrescine + 0.0030965 Pyridoxal 5-phosphate + 0.0030965 Ubiquinone-8 + 0.0030965 Riboflavin + RNA transcription + 0.17946 L-serine + 0.0030965 Siroheme + 0.0030965 sulfate + 0.0030965 Spermidine + 0.0030965 5,6,7,8-Tetrahydrofolate + 0.0030965 Thiamine diphosphate + 0.21107 L-threonine + 0.047202 L-tryptophan + 0.12068 L-tyrosine + 0.025011 Undecaprenyl diphosphate + 0.090832 UTP + 0.35223 L-valine + 0.0030965 Zinc -> 0.025011 Peptidoglycan polymer (n-1 subunits) + 40 ADP + 0.0030965 apoprotein + Produced biomass + 0.0030965 Cobinamide + 0.0030965 5,6-Dimethylbenzimidazole + 40 H+ + 39.9969 phosphate + 0.4846 Diphosphate | cytosol | - | - | -
flavin reductase (NAD) | H+ + NADH + Riboflavin -> NAD+ + Reduced riboflavin | cytosol | 1.5.1.36, 1.5.1.41 | BD66_RS20210 | -
frdo | Reduced ferredoxin + NADP+ -> Oxidized ferredoxin + H+ + NADPH | cytosol | 1.18.1.2 | WP_001287046.1 or BD66_RS02620 or WP_000796310.1 | -
hydrogen:ferredoxin oxidoreductase | Reduced ferredoxin -> Oxidized ferredoxin + Hydrogen | cytosol | 1.12.7.2 | - | -
hydrogenase (ubiquinone-8: 2 protons), periplasmatic | Hydrogen [cytosol] + 2 H+ [cytosol] + Ubiquinone-8 [cytosol] -> 2 H+ [periplasm] + Ubiquinol-8 [cytosol] | several | - | - | -
Hydrogenase (menaquinone8: 2 protons), periplasmatic | Hydrogen [cytosol] + 2 H+ [cytosol] + Menaquinone 8 [cytosol] -> 2 H+ [periplasm] + Menaquinol 8 [cytosol] | several | - | - | -
cytochrome oxidase bd (menaquinol-8: 2 protons), periplasmatic | 2 H+ [cytosol] + Menaquinol 8 [cytosol] + 0.5 O2 [cytosol] -> H2O [cytosol] + 2 H+ [periplasm] + Menaquinone 8 [cytosol] | several | - | - | -
NADH dehydrogenase (menaquinone-8 & 0 protons) | H+ + Menaquinone 8 + NADH -> Menaquinol 8 + NAD+ | cytosol | 1.6.5.3 | BD66_RS16675 or WP_001301763.1 | -
Dimethyl sulfoxide reductase (Menaquinol 8) | Dimethyl sulfoxide + Menaquinol 8 -> Dimethyl sulfide + H2O + Menaquinone 8 | cytosol | 1.8.5.3 | (BD66_RS09840 or BD66_RS18420) and (BD66_RS09830 or BD66_RS18430) and (BD66_RS18425 or BD66_RS09835) | -
NADH dehydrogenase (menaquinone-8 & 2 protons), periplasmatic | 3 H+ [cytosol] + Menaquinone 8 [cytosol] + NADH [cytosol] -> 2 H+ [periplasm] + Menaquinol 8 [cytosol] + NAD+ [cytosol] | several | - | - | -
Nitrate reductase (Menaquinol-8), periplasmatic | 2 H+ [cytosol] + Menaquinol 8 [cytosol] + Nitrate [cytosol] -> H2O [cytosol] + 2 H+ [periplasm] + Menaquinone 8 [cytosol] + Nitrite [cytosol] | several | - | - | -
nitrite Reductase (NADH) | 5 H+ + 3 NADH + Nitrite -> 2 H2O + 3 NAD+ + Ammonium | cytosol | 1.7.1.15 | unknown gene and BD66_RS05850 and BD66_RS05855 | -
Nitrite reductase (NADP) | 5 H+ + 3 NADPH + Nitrite -> 2 H2O + 3 NADP+ + Ammonium | cytosol | 1.7.1.4 | BD66_RS05855 or BD66_RS05850 | -
Cytochrome c nitrite reductase | 6 Ferricytochrome c + 2 H2O + Ammonium <-> 6 Ferrocytochrome C + 8 H+ + Nitrite | cytosol | 1.7.2.2 | BD66_RS01890 | -
Trimethylamine N-oxide reductase (menaquinol 8) | H+ + Menaquinol 8 + Trimethylamine N-oxide -> H2O + Menaquinone 8 + trimethylamine | cytosol | 1.6.6.9 | (BD66_RS09840 or BD66_RS18420) and (BD66_RS09830 or BD66_RS18430) and (BD66_RS18425 or BD66_RS09835) | -
Trimethylamine N-oxide reductase menaquinol 8 (extracellular) irreversible, periplasmatic | H+ [periplasm] + Menaquinol 8 [cytosol] + Trimethylamine N-oxide [periplasm] -> H2O [periplasm] + Menaquinone 8 [cytosol] + trimethylamine [periplasm] | several | - | - | -
Trimethylamine N-oxide reductase demethylmenaquinol 8 (extracellular), periplasmatic | 2-Demethylmenaquinol 8 [cytosol] + H+ [periplasm] + Trimethylamine N-oxide [periplasm] <-> 2-Demethylmenaquinone 8 [cytosol] + H2O [periplasm] + trimethylamine [periplasm] | several | - | - | -
Hydrogenase (Demethylmenaquinone-8: 2 protons) | 2-Demethylmenaquinone 8 + Hydrogen -> 2-Demethylmenaquinol 8 | cytosol | 1.12.99.6 | (BD66_RS07550 or BD66_RS17955) and (BD66_RS17950 or BD66_RS07565) | -
Dimethyl sulfoxide reductase (Demethylmenaquinol 8) | 2-Demethylmenaquinol 8 + Dimethyl sulfoxide -> 2-Demethylmenaquinone 8 + Dimethyl sulfide + H2O | cytosol | 1.8.5.3 | (BD66_RS09835 or BD66_RS18425) and (BD66_RS18430 or BD66_RS09830) and (BD66_RS18420 or BD66_RS09840) | -
NADH dehydrogenase (demethylmenaquinone-8 & 2.8 protons), periplasmatic | 2-Demethylmenaquinone 8 [cytosol] + 3.8 H+ [cytosol] + NADH [cytosol] -> 2-Demethylmenaquinol 8 [cytosol] + 2.8 H+ [periplasm] + NAD+ [cytosol] | several | - | - | -
Trimethylamine N-oxide reductase (demethylmenaquinol 8) | 2-Demethylmenaquinol 8 + H+ + Trimethylamine N-oxide -> 2-Demethylmenaquinone 8 + H2O + trimethylamine | cytosol | 1.6.6.9 | (BD66_RS18430 or BD66_RS09830) and (BD66_RS09835 or BD66_RS18425) and (BD66_RS09840 or BD66_RS18420) | -
NADH dehydrogenase (demethylmenaquinone-8 & 0 protons) | 2-Demethylmenaquinone 8 + H+ + NADH -> 2-Demethylmenaquinol 8 + NAD+ | cytosol | 1.6.5.3 | BD66_RS16675 or WP_001301763.1 | -
NADH dehydrogenase (ubiquinone-8 ) | H+ + NADH + Ubiquinone-8 -> NAD+ + Ubiquinol-8 | cytosol | 1.6.5.3 | BD66_RS16675 or WP_001301763.1 | -
NADH dehydrogenase (ubiquinone-8 & 3.5 protons), periplasmatic | 4.5 H+ [cytosol] + NADH [cytosol] + Ubiquinone-8 [cytosol] -> 3.5 H+ [periplasm] + NAD+ [cytosol] + Ubiquinol-8 [cytosol] | several | - | - | -
Nitrate reductase (Ubiquinol-8), periplasmatic | 2 H+ [cytosol] + Nitrate [cytosol] + Ubiquinol-8 [cytosol] -> H2O [cytosol] + 2 H+ [periplasm] + Nitrite [cytosol] + Ubiquinone-8 [cytosol] | several | - | - | -
sn-glycerol 3-phosphate:quinone oxidoreductase | Glycerol 3-phosphate + Chinone <-> Dihydroxyacetone phosphate + Hydroquinone | cytosol | - | WP_000448121.1 | -

Genes: BD66_RS09840, BD66_RS18420, BD66_RS09830, BD66_RS18430, BD66_RS18425, BD66_RS09835, BD66_RS18220, WP_000055981.1, BD66_RS18860, BD66_RS20210, WP_001287046.1, BD66_RS02620, WP_000796310.1, BD66_RS07550, BD66_RS17955, BD66_RS17950, BD66_RS07565, BD66_RS16675, WP_001301763.1, BD66_RS05850, BD66_RS05855, BD66_RS01890, WP_000448121.1